Cardiolipin Biosynthesis CL(a-13:0/18:2(9Z,11Z)/a-21:0/i-18:0)[rac] (SMP0406511)

Organism: Mus musculus
Category: Metabolite Pathway / Metabolic

Description:
Cardiolipin (CL) is an important component of the inner mitochondrial membrane where it constitutes about 20% of the total lipid composition. It is essential for the optimal function of numerous enzymes that are involved in mitochondrial energy metabolism (Wikipedia). Cardiolipin biosynthesis occurs mainly in the mitochondria, but there also exists an alternative synthesis route for CDP-diacylglycerol that takes place in the endoplasmic reticulum. This second route may supplement this pathway. All membrane-localized enzymes are coloured dark green in the image. First, dihydroxyacetone phosphate (or glycerone phosphate) from glycolysis is used by the cytosolic enzyme glycerol-3-phosphate dehydrogenase [NAD(+)] to synthesize sn-glycerol 3-phosphate. Second, the mitochondrial outer membrane enzyme glycerol-3-phosphate acyltransferase esterifies an acyl-group to the sn-1 position of sn-glycerol 3-phosphate to form 1-acyl-sn-glycerol 3-phosphate (lysophosphatidic acid or LPA). Third, the enzyme 1-acyl-sn-glycerol-3-phosphate acyltransferase converts LPA into phosphatidic acid (PA or 1,2-diacyl-sn-glycerol 3-phosphate) by esterifying an acyl-group to the sn-2 position of the glycerol backbone. PA is then transferred to the inner mitochondrial membrane to continue cardiolipin synthesis. Fourth, magnesium-dependent phosphatidate cytidylyltransferase catalyzes the conversion of PA into CDP-diacylglycerol. Fifth, CDP-diacylglycerol--glycerol-3-phosphate 3-phosphatidyltransferase synthesizes phosphatidylglycerophosphate (PGP). Sixth, phosphatidylglycerophosphatase and protein-tyrosine phosphatase dephosphorylates PGP to form phosphatidylglycerol (PG). Last, cardiolipin synthase catalyzes the synthesis of cardiolipin by transferring a phosphatidyl group from a second CDP-diacylglycerol to PG. It requires a divalent metal cation cofactor.

Proteins:
Glycerol-3-phosphate dehydrogenase [NAD(+)], cytoplasmic (Gpd1, P13707); Glycerol-3-phosphate dehydrogenase [NAD(+)], cytoplasmic (Gpd1, Q5DTS5); 1-Acyl-sn-glycerol-3-phosphate acyltransferase epsilon (Agpat5, Q9D1E8); 1-acyl-sn-glycerol-3-phosphate acyltransferase epsilon (Agpat5, Q8CGN6); Phosphatidate cytidylyltransferase 2 (Cds2, Q99L43); Phosphatidate cytidylyltransferase 2 (Cds2, Q6NSU1); CDP-diacylglycerol--glycerol-3-phosphate 3-phosphatidyltransferase, mitochondrial (Pgs1, Q8BHF7); CDP-diacylglycerol--glycerol-3-phosphate 3-phosphatidyltransferase, mitochondrial (Pgs1, Q8R4R7); Phosphatidylglycerophosphatase and protein-tyrosine phosphatase 1 (Ptpmt1, Q66GT5); Phosphatidylglycerophosphatase and protein-tyrosine phosphatase 1 (Ptpmt1, Q9D622); Glycerol-3-phosphate acyltransferase; Cardiolipin synthase

Genes in the diagram:
Gpam, Crls1

Metabolites:
(9Z,11Z)-Octadecadienoyl-CoA; Anteisotridecanoyl-CoA; CDP-DG(a-13:0/18:2(9Z,11Z)); CDP-DG(a-21:0/i-18:0); Coenzyme A; Cytidine monophosphate; Cytidine triphosphate; Dihydroxyacetone phosphate; Glycerol 3-phosphate; Hydrogen Ion; LysoPA(a-13:0/0:0); NAD; NADH; PA(a-13:0/18:2(9Z,11Z)); PG(16:0/16:0); PGP(a-13:0/18:2(9Z,11Z)); Phosphate; Pyrophosphate; Water

Reactions among these elements:
1. Dihydroxyacetone phosphate + NADH => Glycerol 3-phosphate + NAD; catalysed by Glycerol-3-phosphate dehydrogenase [NAD(+)], cytoplasmic (Gpd1)
2. Anteisotridecanoyl-CoA + Glycerol 3-phosphate => Coenzyme A + LysoPA(a-13:0/0:0); catalysed by Glycerol-3-phosphate acyltransferase
3. LysoPA(a-13:0/0:0) + (9Z,11Z)-Octadecadienoyl-CoA => PA(a-13:0/18:2(9Z,11Z)) + Coenzyme A; catalysed by 1-Acyl-sn-glycerol-3-phosphate acyltransferase epsilon
4. Cytidine triphosphate + PA(a-13:0/18:2(9Z,11Z)) => Pyrophosphate + CDP-DG(a-13:0/18:2(9Z,11Z)); catalysed by Phosphatidate cytidylyltransferase 2
5. CDP-DG(a-13:0/18:2(9Z,11Z)) + Glycerol 3-phosphate => PGP(a-13:0/18:2(9Z,11Z)) + Cytidine monophosphate; catalysed by CDP-diacylglycerol--glycerol-3-phosphate 3-phosphatidyltransferase, mitochondrial

References:
PMID 3027100, PMID 3755721, PMID 3015943, PMID 1721057, PMID 16682971, PMID 16141072